Nitrogen cycle - Mangrovimonas cancribranchiae
KEGG pathway mcaa01310
Organism: Mangrovimonas cancribranchiae (Prokaryotes > Bacteria > Bacteroidota > Mangrovimonas)
Derived from the reference map by orthology, which does not show that the pathway is active here.
Only part of this genome's gene assignments is listed here.
Class: Pathway map

This map is essentially the same as map00910 Nitrogen metabolism, but an emphasis here is how chemical compounds are transformed as a biogeochemical cycle and how different microorganisms are involved in specific transformation processes represented by KEGG module M numbers. They include: nitrogen fixation of converting atmospheric nitrogen to ammonia by diazotrophs, such as Rhizobium and Klebsiella, nitrification or oxidation of ammonia to nitrite and nitrate by denitrifying bacteria, such as Nitrosospira, denitrification or reduction of nitrate ultimately to molecular nitrogen by denitrifying bacteria, such as Pseudomonas, dissimilatory nitrate reduction from nitrate to ammonia by many bacteria including Enterobacteria, and annamox or anaerobic ammonium oxidation for conversion of nitrite and ammonium ion directly to molecular nitrogen by certain Planctomycetota. In the nitrogen cycle, eukaryotes are involved only in the energy-consuming assimilatory nitrate reduction. More details of organism groups responsible for each transformation step can be viewed from Taxonomy mapping.

Reactions:
* Nitrous oxide => Nitrogen. Nitrogen + 2 Ferricytochrome c + H2O <=> Nitrous oxide + 2 Ferrocytochrome c + 2 H+ (R02804, EC 1.7.2.4). Catalysed by nitrous-oxide reductase: nosZ (R3L15_08155).
